One subsystem of Path2Models BMID000000141442, a genome-scale metabolic model of Mycobacterium vanbaalenii (strain DSM 7251 / PYR-1): 1 reaction and 2 genes.
The model assigns no subsystems; reactions are grouped by the KEGG pathway of their KEGG reaction, so a group may be only a fragment of its pathway. Arrows are two-way because the pipeline did not curate directions.

reaction | equation | compartment | EC | gene rule | PMID
dTDPglucose 4,6-hydro-lyase | H2O + dTDP-4-dehydro-6-deoxy-alpha-D-glucose ⇌ dTDP-alpha-D-glucose | intracellular | 4.2.1.46 | Mvan_1365 or MetaCyc_GIWR_1374_MONOMER | -

Subsystem: Biosynthesis of vancomycin group antibiotics